One subsystem of AGORA2 Klebsiella pneumoniae pneumoniae MGH78578, a genome-scale metabolic model of Klebsiella pneumoniae pneumoniae MGH78578, version 2.01: 4 reactions and 4 genes.
Reactions are grouped by the subsystem they have in other AGORA2 strains.

1. Adenine Phosphoribosyltransferase, EC 2.4.2.7, 2.4.2.8
   Adenine + 5-Phospho-alpha-D-ribose 1-diphosphate → AMP + Diphosphate  (cytoplasm)
   Genes: 272620.3.peg.456
   Rhea 16612; KEGG R00190; MetaNetX MNXR95482

2. Guanine Phosphoribosyltransferase, EC 2.4.2.22, 2.4.2.7, 2.4.2.8
   Guanine + 5-Phospho-alpha-D-ribose 1-diphosphate → GMP + Diphosphate  (cytoplasm)
   Genes: 272620.3.peg.135 or 272620.3.peg.249
   Rhea 25427; KEGG R01229; MetaNetX MNXR100409

3. Hypoxanthine Phosphoribosyltransferase (Hypoxanthine), EC 2.4.2.8
   Hypoxanthine + 5-Phospho-alpha-D-ribose 1-diphosphate → IMP + Diphosphate  (cytoplasm)
   Genes: 272620.3.peg.135
   Rhea 17976; KEGG R01132; MetaNetX MNXR100752

4. uracil phosphoribosyltransferase, EC 2.4.2.9
   5-Phospho-alpha-D-ribose 1-diphosphate + uracil → Diphosphate + UMP  (cytoplasm)
   Genes: 272620.3.peg.2827
   KEGG R00966; MetaNetX MNXR105142

Subsystem: Nucleotide salvage pathway